# Cardiolipin Biosynthesis CL(15:0/a-15:0/19:0/i-21:0) (PW306069)

Organism: Mus musculus
Category: Metabolic
Propagated by homology from PW224096

## Description
Cardiolipin (CL) is an important component of the inner mitochondrial membrane where it constitutes about 20% of the total lipid composition. It is essential for the optimal function of numerous enzymes that are involved in mitochondrial energy metabolism (Wikipedia). Cardiolipin biosynthesis occurs mainly in the mitochondria, but there also exists an alternative synthesis route for CDP-diacylglycerol that takes place in the endoplasmic reticulum. This second route may supplement this pathway. All membrane-localized enzymes are coloured dark green in the image. First, dihydroxyacetone phosphate (or glycerone phosphate) from glycolysis is used by the cytosolic enzyme glycerol-3-phosphate dehydrogenase [NAD(+)] to synthesize sn-glycerol 3-phosphate. Second, the mitochondrial outer membrane enzyme glycerol-3-phosphate acyltransferase esterifies an acyl-group to the sn-1 position of sn-glycerol 3-phosphate to form 1-acyl-sn-glycerol 3-phosphate (lysophosphatidic acid or LPA). Third, the enzyme 1-acyl-sn-glycerol-3-phosphate acyltransferase converts LPA into phosphatidic acid (PA or 1,2-diacyl-sn-glycerol 3-phosphate) by esterifying an acyl-group to the sn-2 position of the glycerol backbone. PA is then transferred to the inner mitochondrial membrane to continue cardiolipin synthesis. Fourth, magnesium-dependent phosphatidate cytidylyltransferase catalyzes the conversion of PA into CDP-diacylglycerol. Fifth, CDP-diacylglycerol--glycerol-3-phosphate 3-phosphatidyltransferase synthesizes phosphatidylglycerophosphate (PGP). Sixth, phosphatidylglycerophosphatase and protein-tyrosine phosphatase dephosphorylates PGP to form phosphatidylglycerol (PG). Last, cardiolipin synthase catalyzes the synthesis of cardiolipin by transferring a phosphatidyl group from a second CDP-diacylglycerol to PG. It requires a divalent metal cation cofactor.

## Reactions among these elements
1. Dihydroxyacetone phosphate + NADH => Glycerol 3-phosphate + NAD; catalysed by Glycerol-3-phosphate dehydrogenase [NAD(+)], cytoplasmic (Gpd1)
2. CDP-DG(15:0/15:0) + Glycerol 3-phosphate => PGP(15:0/15:0) + Cytidine monophosphate; catalysed by CDP-diacylglycerol--glycerol-3-phosphate 3-phosphatidyltransferase, mitochondrial

## Proteins
Glycerol-3-phosphate dehydrogenase [NAD(+)], cytoplasmic (Gpd1, P13707); Glycerol-3-phosphate dehydrogenase [NAD(+)], cytoplasmic (Gpd1, Q5DTS5); 1-Acyl-sn-glycerol-3-phosphate acyltransferase epsilon (Agpat5, Q9D1E8); 1-acyl-sn-glycerol-3-phosphate acyltransferase epsilon (Agpat5, Q8CGN6); Phosphatidate cytidylyltransferase 2 (Cds2, Q99L43); Phosphatidate cytidylyltransferase 2 (Cds2, Q6NSU1); CDP-diacylglycerol--glycerol-3-phosphate 3-phosphatidyltransferase, mitochondrial (Pgs1, Q8BHF7); CDP-diacylglycerol--glycerol-3-phosphate 3-phosphatidyltransferase, mitochondrial (Pgs1, Q8R4R7); Phosphatidylglycerophosphatase and protein-tyrosine phosphatase 1 (Ptpmt1, Q66GT5); Phosphatidylglycerophosphatase and protein-tyrosine phosphatase 1 (Ptpmt1, Q9D622); Glycerol-3-phosphate acyltransferase; Cardiolipin synthase

## Genes in the diagram
Gpam, Crls1

## Metabolites
CDP-DG(15:0/15:0); Coenzyme A; Cytidine monophosphate; Cytidine triphosphate; Dihydroxyacetone phosphate; Glycerol 3-phosphate; Hydrogen Ion; LysoPA(15:0/0:0); NAD; NADH; Oleoyl-CoA; PA(15:0/15:0); PG(16:0/16:0); PGP(15:0/15:0); Phosphate; Pyrophosphate; Tetradecanoyl-CoA ; Water